AGORA2 Bdellovibrio bacteriovorus W: Starch and sucrose metabolism
Organism: Bdellovibrio bacteriovorus W
3 reactions and 1 gene.

1. Maltodextrin glucosidase (dextrin) (DEXTRINASE), EC 3.2.1.20
   Dextrin + 5 H2O → 6 D-glucose  (cytosol)

2. Alpha-Glucosidase (MALT), EC 3.2.1.20
   H2O + Maltose → 2 D-glucose  (cytosol)

3. maltose O-acetyltransferase (MALTATr), EC 2.3.1.79
   Acetyl-CoA + Maltose ⇌ Acetyl-maltose + CoA  (cytosol)
   Genes: BDW_RS04665